AGORA2 Staphylococcus aureus subsp aureus IS 250: ROS detoxification
Organism: Staphylococcus aureus subsp aureus IS 250
3 reactions and 6 genes.

1. Superoxide Dismutase (SPODM), EC 1.15.1.1
   2 proton + 2 superoxide -> Hydrogen peroxide + O2  (cytosol)
   Genes: IS250_RS03815 or IS250_RS03815

2. hydrogen peroxide reductase (thioredoxin) (THIORDXi), EC 1.11.1.7
   Hydrogen peroxide + Reduced thioredoxin -> 2 Water + Oxidized thioredoxin  (cytosol)
   Genes: IS250_RS07770 or IS250_RS01515 or IS250_RS01495 or IS250_RS00280

3. Hydrogen-Peroxide:Hydrogen-Peroxide Oxidoreductase Ec:1.11.1.6 (r0010)
   2 Hydrogen peroxide -> 2 Water + O2  (cytosol)
   Genes: IS250_RS04785

Genes: IS250_RS03815, IS250_RS07770, IS250_RS01515, IS250_RS01495, IS250_RS00280, IS250_RS04785